A KEGG organism pathway
Organism: Bacillus sp. WP8 (Prokaryotes > Bacteria > Bacilli > Bacillus)
Genes are placed on KEGG's reference pathway by orthology. The organism may not use every step.

Genes
eno (QR42_15385): enolase [K01689; EC 4.2.1.11]
QR42_08075: polynucleotide phosphorylase [K00962; EC 2.7.7.8]
QR42_15280: ribonuclease R [K12573; EC 3.1.13.1]
QR42_02575: DEAD/DEAH box helicase [K05592; EC 5.6.2.7]
QR42_13045: RNA helicase [K05592; EC 5.6.2.7]
QR42_09425: ATP-dependent DNA helicase RecQ [K03654; EC 5.6.2.4]
QR42_10310: ATP-dependent DNA helicase [K03654; EC 5.6.2.4]
QR42_16820: transcription termination factor Rho [K03628]
QR42_08220: ribonuclease [K18682; EC 3.1.-.-]
QR42_06890: ribonuclease J [K12574; EC 3.1.-.-]
QR42_08125: Zn-dependent hydrolase [K12574; EC 3.1.-.-]
QR42_12920: 6-phosphofructokinase [K00850; EC 2.7.1.11]
dnaK (QR42_11505): molecular chaperone DnaK [K04043]
groEL (QR42_03045): molecular chaperone GroEL [K04077; EC 5.6.1.7]
QR42_08345: RNA-binding protein Hfq [K03666]

This pathway is RNA degradation - Bacillus sp. WP8.
KEGG pathway bacw03018
Class: Genetic Information Processing > Folding, sorting and degradation
